GCA_900475675.1 (dienerlab/2026_strain_course): putrescine degradation V
Organism: an organism or community that the file does not name
3 reactions and 3 genes.

1. 3-aminopropanal:NAD+ oxidoreductase, EC 1.2.1.3
   2 H+ + NADH + beta-Alanine <-> H2O + NAD + 3-Aminopropanal  (cytosol)
   Genes: LS483403_1_204 or LS483403_1_545 or LS483403_1_648
   KEGG R00904; MetaNetX MNXR95748

2. 4-aminobutanal:NAD+ 1-oxidoreductase, EC 1.2.1.3
   H2O + NAD + 4-Aminobutanal -> 2 H+ + NADH + GABA  (cytosol)
   Genes: LS483403_1_204 or LS483403_1_545 or LS483403_1_648
   KEGG R02549; MetaNetX MNXR95191

3. 1-pyrroline dehydrogenase, EC 1.2.1.19
   2 H2O + NAD + 1-Pyrroline -> 2 H+ + NADH + GABA  (cytosol)
   Genes: LS483403_1_545
   MetaNetX MNXR114986